Cardiolipin Biosynthesis CL(10:0/i-14:0/i-19:0/23:0) (SMP0604380)

Organism: Rattus norvegicus
Category: Metabolite Pathway / Metabolic
Propagated by homology from SMP0181346

Description
Cardiolipin (CL) is an important component of the inner mitochondrial membrane where it constitutes about 20% of the total lipid composition. It is essential for the optimal function of numerous enzymes that are involved in mitochondrial energy metabolism (Wikipedia). Cardiolipin biosynthesis occurs mainly in the mitochondria, but there also exists an alternative synthesis route for CDP-diacylglycerol that takes place in the endoplasmic reticulum. This second route may supplement this pathway. All membrane-localized enzymes are coloured dark green in the image. First, dihydroxyacetone phosphate (or glycerone phosphate) from glycolysis is used by the cytosolic enzyme glycerol-3-phosphate dehydrogenase [NAD(+)] to synthesize sn-glycerol 3-phosphate. Second, the mitochondrial outer membrane enzyme glycerol-3-phosphate acyltransferase esterifies an acyl-group to the sn-1 position of sn-glycerol 3-phosphate to form 1-acyl-sn-glycerol 3-phosphate (lysophosphatidic acid or LPA). Third, the enzyme 1-acyl-sn-glycerol-3-phosphate acyltransferase converts LPA into phosphatidic acid (PA or 1,2-diacyl-sn-glycerol 3-phosphate) by esterifying an acyl-group to the sn-2 position of the glycerol backbone. PA is then transferred to the inner mitochondrial membrane to continue cardiolipin synthesis. Fourth, magnesium-dependent phosphatidate cytidylyltransferase catalyzes the conversion of PA into CDP-diacylglycerol. Fifth, CDP-diacylglycerol--glycerol-3-phosphate 3-phosphatidyltransferase synthesizes phosphatidylglycerophosphate (PGP). Sixth, phosphatidylglycerophosphatase and protein-tyrosine phosphatase dephosphorylates PGP to form phosphatidylglycerol (PG). Last, cardiolipin synthase catalyzes the synthesis of cardiolipin by transferring a phosphatidyl group from a second CDP-diacylglycerol to PG. It requires a divalent metal cation cofactor.

References
PMID 15057822, PMID 22673903, PMID 15489334, PMID 15632090